AGORA2 Staphylococcus aureus CA 347: Reactions with no subsystem
Organism: Staphylococcus aureus CA 347
15 reactions and 21 genes.

reaction | equation | compartment | EC | gene rule | PMID
ATP synthase (four protons for one ATP) | ADP [cytosol] + 4 H+ [extracellular space] + phosphate [cytosol] → ATP [cytosol] + H2O [cytosol] + 3 H+ [cytosol] | several | 3.6.3.14 | unknown genes and CA347_RS11270 and CA347_RS11280 and unknown gene and CA347_RS11275 and CA347_RS11285 and CA347_RS11290 and unknown gene | -
cytochrome oxidase bd (ubiquinol-8: 2 protons) | 2 H+ [cytosol] + 0.5 O2 [cytosol] + Ubiquinol-8 [cytosol] → H2O [cytosol] + 2 H+ [extracellular space] + Ubiquinone-8 [cytosol] | several | 1.10.3.14 | 1323661.3.974.peg or 1323661.3.975_19.peg | -
hydrogenase (ubiquinone-8: 2 protons) | Hydrogen [cytosol] + 2 H+ [cytosol] + Ubiquinone-8 [cytosol] → 2 H+ [extracellular space] + Ubiquinol-8 [cytosol] | several | 1.12.99.6 | unknown genes and CA347_RS05150 and unknown genes | -
NADH dehydrogenase (ubiquinone-8 ) | H+ + NADH + Ubiquinone-8 → NAD+ + Ubiquinol-8 | cytosol | 1.6.5.3 | (CA347_RS04425 or CA347_RS04410) or CA347_RS02265 | -
Nitrate reductase (Ubiquinol-8) | 2 H+ [cytosol] + Nitrate [cytosol] + Ubiquinol-8 [cytosol] → H2O [cytosol] + 2 H+ [extracellular space] + Nitrite [cytosol] + Ubiquinone-8 [cytosol] | several | 1.7.99.4 | 1323661.3.2388_3.peg or 1323661.3.2389_4.peg or 1323661.3.2390_2.peg or 1323661.3.2391_1.peg | -
nitrite Reductase (NADH) | 5 H+ + 3 NADH + Nitrite → 2 H2O + 3 NAD+ + Ammonium | cytosol | 1.7.1.15 | 1323661.3.2393_52.peg or 1323661.3.2394_49.peg | -
Nitrite reductase (NADP) | 5 H+ + 3 NADPH + Nitrite → 2 H2O + 3 NADP+ + Ammonium | cytosol | 1.7.1.4 | 1323661.3.2393_52.peg or 1323661.3.2394_49.peg | -
Cytochrome oxidase, proton pump (Menaquinol) | 4 H+ [cytosol] + Menaquinol 8 [cytosol] + 0.5 O2 [cytosol] → H2O [cytosol] + 4 H+ [extracellular space] + Menaquinone 8 [cytosol] | several | 1.10.3.12 | 1323661.3.947_10.peg or 1323661.3.948_9.peg or 1323661.3.949_11.peg or 1323661.3.950_12.peg | -
NADH dehydrogenase (menaquinone-8 & 0 protons) | H+ + Menaquinone 8 + NADH → Menaquinol 8 + NAD+ | cytosol | 1.6.5.3 | (CA347_RS04425 or CA347_RS04410) or CA347_RS02265 | -
cytochrome oxidase bd (menaquinol-8: 2 protons) | 2 H+ [cytosol] + Menaquinol 8 [cytosol] + 0.5 O2 [cytosol] → H2O [cytosol] + 2 H+ [extracellular space] + Menaquinone 8 [cytosol] | several | 1.10.3.12 | 1323661.3.974.peg or 1323661.3.975_19.peg | -
bio1 | 0.0030965 10-Formyltetrahydrofolate + 0.0030965 2-Demethylmenaquinone 8 + 0.0030965 5-Methyltetrahydrofolate + 0.0030965 acyl carrier protein + 0.025011 Peptidoglycan polymer (n subunits) + 0.0030965 Adenosylcobalamin + 0.42793 L-alanine + 0.0030965 S-Adenosyl-L-methionine + 0.2467 L-arginine + 0.20083 L-asparagine + 0.20083 L-aspartate + 40.1102 ATP + 0.0030965 calcium(2+) + 0.0030965 Chloride + 0.010648 cardiolipin (tetraoctadecanoyl, n-C18:0) + 0.010648 cardiolipin (14-methyl-hexadecanoyl, anteiso-C17) + 0.010648 cardiolipin (15-methyl-hexadecanoyl, iso-C17) + 0.0030965 CoA + 0.0030965 Co2+ + 0.084104 CTP + 0.0030965 Cu2+ + 0.076147 L-cysteine + 0.021503 dATP + 0.010544 dCTP + 0.010544 dGTP + DNA replication + 0.021503 dTTP + 0.0030965 FAD + 0.0030965 Fe2+ + 0.0030965 Fe3+ + 0.21909 L-glutamine + 0.21909 L-glutamate + 0.50987 Glycine + 0.001806 glycerol teichoic acid (n=45), linked, unsubstituted + 0.001806 glycerol teichoic acid (n=45), linked, D-ala substituted + 0.001806 glycerol teichoic acid (n=45), linked, glucose substituted + 0.0030965 Reduced glutathione + 0.13541 GTP + 35.5403 H2O + 0.079264 L-histidine + 0.2418 L-isoleucine + 0.0030965 potassium + 0.37539 L-leucine + 0.28544 L-lysine + 0.1278 L-methionine + 0.0030965 magnesium + 0.0030965 Mn2+ + 0.0030965 Menaquinone 8 + 0.0030965 NAD+ + 0.0030965 NADP+ + 0.010648 phosphatidylethanolamine (dioctadecanoyl, n-C18:0) + 0.010648 Phosphatidylethanolamine (14-methyl-hexadecanoyl, anteiso-C17) + 0.010648 Phosphatidylethanolamine (15-methyl-hexadecanoyl, iso-C17) + 0.010648 Phosphatidylglycerol (dioctadecanoyl, n-C18:0) + 0.010648 Phosphatidylglycerol (14-methyl-hexadecanoyl, anteiso-C17) + 0.010648 Phosphatidylglycerol (15-methyl-hexadecanoyl, iso-C17) + 0.15452 L-phenylalanine + 0.0030965 Protoheme + 0.18435 L-proline + Protein biosynthesis + 0.0030965 Putrescine + 0.0030965 Pyridoxal 5-phosphate + 0.0030965 Ubiquinone-8 + 0.0030965 Riboflavin + RNA transcription + 0.17946 L-serine + 0.0030965 Siroheme + 0.0030965 sulfate + 0.0030965 Spermidine + 0.001885 minor teichoic acid (acetylgalactosamine glucose phosphate, n=30) + 0.001806 teichuronic acid (GlcA + GalNac, 45 repeating unit) + 0.0030965 5,6,7,8-Tetrahydrofolate + 0.0030965 Thiamine diphosphate + 0.21107 L-threonine + 0.047202 L-tryptophan + 0.12068 L-tyrosine + 0.025011 Undecaprenyl diphosphate + 0.001806 UDP-D-glucuronate + 0.090832 UTP + 0.35223 L-valine + 0.0030965 Zinc → 0.025011 Peptidoglycan polymer (n-1 subunits) + 40 ADP + 0.0030965 apoprotein + Produced biomass + 0.0030965 Cobinamide + 0.0030965 5,6-Dimethylbenzimidazole + 40 H+ + 39.9969 phosphate + 0.48461 Diphosphate | cytosol | - | - | -
Nitrate reductase (Menaquinol-8) | 2 H+ [cytosol] + Menaquinol 8 [cytosol] + Nitrate [cytosol] → H2O [cytosol] + 2 H+ [extracellular space] + Menaquinone 8 [cytosol] + Nitrite [cytosol] | several | 1.7.99.4 | 1323661.3.2388_3.peg or 1323661.3.2389_4.peg or 1323661.3.2390_2.peg or 1323661.3.2391_1.peg | -
Trimethylamine N-oxide reductase (menaquinol 8) | H+ + Menaquinol 8 + Trimethylamine N-oxide → H2O + Menaquinone 8 + trimethylamine | cytosol | 1.6.6.9 | - | -
NADH dehydrogenase (demethylmenaquinone-8 & 0 protons) | 2-Demethylmenaquinone 8 + H+ + NADH → 2-Demethylmenaquinol 8 + NAD+ | cytosol | 1.6.5.3 | (CA347_RS04410 or CA347_RS04425) or CA347_RS02265 | -
Trimethylamine N-oxide reductase (demethylmenaquinol 8) | 2-Demethylmenaquinol 8 + H+ + Trimethylamine N-oxide → 2-Demethylmenaquinone 8 + H2O + trimethylamine | cytosol | 1.6.6.9 | - | -